Path2Models BMID000000141416: Retinol metabolism
Organism: Enterococcus faecalis (strain ATCC 700802 / V583)
3 reactions and 3 genes.
The model assigns no subsystems; reactions are grouped by the KEGG pathway of their KEGG reaction, so a group may be only a fragment of its pathway. Arrows are two-way because the pipeline did not curate directions.

1. retinol:NAD+ oxidoreductase (MNXR4592_i), EC 1.1.1.1, 1.1.1.105
   H(+) + NADH(2-) + retinal <=> all-trans-retinol + NAD(+)  (intracellular)
   Genes: EF1826

2. retinol: NADP+ oxidoreductase (MNXR4593_i), EC 1.1.1.-, 1.1.1.105, 1.1.1.300
   H(+) + retinal + NADPH <=> all-trans-retinol + NADP(+)  (intracellular)
   Genes: EF1826

3. retinyl-palmitate palmitohydrolase (MNXR6164_i), EC 3.1.1.-, 3.1.1.1, 3.1.1.13, 3.1.1.21, 3.1.1.3, 3.1.1.64
   H2O + all-trans-retinyl palmitate <=> H(+) + palmitate + all-trans-retinol  (intracellular)
   Genes: MetaCyc_GHI1_1650_MONOMER or MetaCyc_GHI1_2561_MONOMER

Genes: EF1826, MetaCyc_GHI1_1650_MONOMER, MetaCyc_GHI1_2561_MONOMER